One subsystem of Gut microbiome atlas model msp_0153, a genome-scale metabolic model of Erysipelatoclostridium ramosum (metagenomic species pangenome msp_0153): 7 reactions.
The model file names no subsystems; reactions are grouped by the subsystem or pathway that their identifiers have in BiGG, VMH, KEGG or MetaCyc, so a group may be only a fragment of its pathway.

1. Carbonic acid hydro-lyase, EC 4.2.1.1
   H+ + H2CO3 <-> H2O + CO2  (cytosol)

2. Ammonia:(acceptor) oxidoreductase, EC 1.7.1.10, 1.7.99.1
   NADH + 2 H+ + Hydroxylamine -> H2O + NAD + NH3  (cytosol)

3. Nitrile aminohydrolase, EC 3.5.5.1, 3.5.5.2, 3.5.5.5, 3.5.5.7
   2 H2O + R-CN <-> NH3 + Carboxylic acid  (cytosol)

4. ATP:carbamate phosphotransferase, EC 2.7.2.2
   ADP + Carbamoylphosphate -> ATP + H+ + Carbamate  (cytosol)

5. Nitrite:ferredoxin oxidoreductase, EC 1.7.7.2
   2 H+ + Nitrate + 2 Reducedferredoxin -> H2O + Nitrite + 2 Oxidizedferredoxin  (cytosol)

6. reduced ferredoxin:dinitrogen oxidoreductase (ATP-hydrolysing), EC 1.18.6.1
   16 H2O + 16 ATP + N2 + 8 Reducedferredoxin <-> 16 ADP + 16 Phosphate + 2 NH3 + 6 H+ + 8 Oxidizedferredoxin + H2  (cytosol)

7. ethylnitronate:oxygen 2-oxidoreductase (nitrite-forming), EC 1.13.12.16
   O2 + FMNH2 + Ethylnitronate -> H2O + FMN + Acetaldehyde + Nitrite  (cytosol)

Subsystem: Nitrogen metabolism